One subsystem of CP045416 (sDiegoMart/coralme), a genome-scale metabolic model of an organism or community that the file does not name: 15 reactions and 15 genes.
The model file names no subsystems; reactions are grouped by the subsystem or pathway that their identifiers have in BiGG, VMH, KEGG or MetaCyc, so a group may be only a fragment of its pathway.

1. Enolase, EC 4.2.1.11
   D-Glycerate 2-phosphate <=> H2O + Phosphoenolpyruvate  (cytosol)
   Genes: G_PA14_17320 [FIU84_07450]

2. Pyruvate kinase, EC 2.7.1.40
   ADP + H+ + Phosphoenolpyruvate => ATP + Pyruvate  (cytosol)
   Genes: G_PA14_45050 [FIU84_16030] or G_PA14_56240 [FIU84_05470]

3. Phosphoenolpyruvate synthase, EC 2.7.9.2
   ATP + H2O + Pyruvate => Phosphate + 2 H+ + AMP + Phosphoenolpyruvate  (cytosol)
   Genes: G_PA14_41670 [FIU84_09985]

4. Fructose-bisphosphate aldolase, EC 4.1.2.13
   D-Fructose 1,6-bisphosphate <=> Dihydroxyacetone phosphate + Glyceraldehyde 3-phosphate  (cytosol)
   Genes: G_PA14_07230 [FIU84_19640]

5. Triose-phosphate isomerase, EC 5.3.1.1
   Dihydroxyacetone phosphate <=> Glyceraldehyde 3-phosphate  (cytosol)
   Genes: G_PA14_62830 [FIU84_16980]

6. Glyceraldehyde-3-phosphate dehydrogenase, EC 1.2.1.12, 1.2.1.59
   Phosphate + NAD+ + Glyceraldehyde 3-phosphate <=> H+ + NADH + 3-Phospho-D-glyceroyl phosphate  (cytosol)
   Genes: G_PA14_25250 [FIU84_13545]

7. Phosphoglycerate kinase, EC 2.7.2.3
   ATP + 3-Phospho-D-glycerate <=> ADP + 3-Phospho-D-glyceroyl phosphate  (cytosol)
   Genes: G_PA14_07190 [FIU84_19655]

8. D-glyceraldehyde 3-phosphate:NADP+ oxidoreductase, EC 1.2.1.9, 1.2.1.12
   H2O + NADP+ + Glyceraldehyde 3-phosphate => 2 H+ + NADPH + 3-Phospho-D-glycerate  (cytosol)
   Genes: G_PA14_34600 [FIU84_17645] or G_PA14_25250 [FIU84_13545]

9. Phosphoglycerate mutase, EC 5.4.2.1, 5.4.2.11, 5.4.2.12
   D-Glycerate 2-phosphate <=> 3-Phospho-D-glycerate  (cytosol)
   Genes: G_PA14_67770 [FIU84_20505]

10. Fructose-bisphosphatase, EC 3.1.3.11
   H2O + D-Fructose 1,6-bisphosphate => Phosphate + D-Fructose 6-phosphate  (cytosol)
   Genes: G_PA14_67490 [FIU84_01610]

11. Glucose-6-phosphate isomerase, EC 5.3.1.9
   D-Glucose 6-phosphate <=> D-Fructose 6-phosphate  (cytosol)
   Genes: G_PA14_62620 [FIU84_16905]

12. Hexokinase (D-glucose:ATP), EC 2.7.1.1, 2.7.1.2
   ATP + D-Glucose => ADP + H+ + D-Glucose 6-phosphate  (cytosol)
   Genes: G_PA14_22930 [PA14_22930]

13. Glycogen phosphorylase, EC 2.4.1.1
   Phosphate + Glycogen => D-Glucose 1-phosphate  (cytosol)
   Genes: G_PA14_36840 [FIU84_01605]

14. Glucose-1-phosphate adenylyltransferase, EC 2.7.7.27
   ATP + H+ + D-Glucose 1-phosphate => Diphosphate + ADPglucose  (cytosol)

15. Glycogen synthase (ADPGlc), EC 2.4.1.21
   ADPglucose => ADP + H+ + Glycogen  (cytosol)
   Genes: G_PA14_36570 [FIU84_10965]

Genes: G_PA14_17320, G_PA14_07230, G_PA14_67490, G_PA14_25250, G_PA14_36840, G_PA14_36570, G_PA14_22930, G_PA14_62620, G_PA14_07190, G_PA14_67770, G_PA14_41670, G_PA14_45050, G_PA14_56240, G_PA14_62830, G_PA14_34600

Subsystem: Glycolysis / Gluconeogenesis